AGORA2 Cutibacterium acnes HL045PA1: CoA synthesis
Organism: Cutibacterium acnes HL045PA1
10 reactions and 11 genes.

- 2-Dehydropantoate <-> 3-methyl-2-oxobutanoate + formaldehyde in the cytosol. 2 dehydropantoate formaldehyde lyase 3 methyl 2 oxobutanoate forming, encoded by HMPREF9566_RS00375.
- apoprotein + Coenzyme A -> acyl carrier protein + proton + adenosine 3,5-bismonophosphate(4-) in the cytosol. acyl-carrier protein synthase (EC 2.7.8.7), encoded by HMPREF9566_RS00610 or (HMPREF9566_RS10720 or WP_002519679.1).
- 2-Dehydropantoate + proton + Nicotinamide adenine dinucleotide phosphate - reduced -> Nicotinamide adenine dinucleotide phosphate + (R)-Pantoate in the cytosol. 2-dehydropantoate 2-reductase (EC 1.1.1.169), encoded by 765068.3.1847.peg.
- ATP + (R)-Pantothenate -> D-4-Phosphopantothenate + ADP + proton in the cytosol. Pantothenate Kinase (EC 2.7.1.33), encoded by 765068.3.2340_7.peg.
- D-4-Phosphopantothenate + ATP + L-cysteine -> N-((R)-4-Phosphopantothenoyl)-L-cysteine + AMP + proton + Diphosphate in the cytosol. Phosphopantothenate-Cysteine Ligase (EC 6.3.2.-, 6.3.2.5), encoded by HMPREF9566_RS01920.
- N-((R)-4-Phosphopantothenoyl)-L-cysteine + proton -> Carbon dioxide + Pantetheine 4-phosphate in the cytosol. Phosphopantothenoylcysteine Decarboxylase (EC 4.1.1.36), encoded by 765068.3.2057.peg.
- ATP + proton + Pantetheine 4-phosphate -> Dephospho-CoA + Diphosphate in the cytosol. Phosphopantetheine Adenylyltransferase (Ec 2.7.7.3), encoded by 765068.3.1245_15.peg or 765068.3.1912_16.peg.
- ATP + Dephospho-CoA -> ADP + Coenzyme A + proton in the cytosol. Dephospho Coenzyme A Kinase (EC 2.7.1.24), encoded by 765068.3.1652_12.peg.
- ATP + pantetheine <-> ADP + proton + Pantetheine 4-phosphate in the cytosol. ATP:Pantothenate 4-Phosphotransferase (EC 2.7.1.33), encoded by 765068.3.2340_7.peg.
- D-4-Phosphopantothenate + CTP + L-cysteine -> N-((R)-4-Phosphopantothenoyl)-L-cysteine + CMP + proton + Diphosphate in the cytosol. (R)-4-Phosphopantothenate:L-Cysteine Ligase Ec:6.3.2.5, encoded by 765068.3.2057.peg.

Genes: HMPREF9566_RS00375, HMPREF9566_RS00610, HMPREF9566_RS10720, WP_002519679.1, 765068.3.1652_12.peg, 765068.3.1847.peg, 765068.3.2340_7.peg, 765068.3.2057.peg, HMPREF9566_RS01920, 765068.3.1245_15.peg, 765068.3.1912_16.peg